One subsystem of Path2Models BMID000000142671, a genome-scale metabolic model of Bacillus subtilis BEST7613: 6 reactions and 8 genes.
The model assigns no subsystems; reactions are grouped by the KEGG pathway of their KEGG reaction, so a group may be only a fragment of its pathway. Arrows are two-way because the pipeline did not curate directions.

- D-xylulose 5-phosphate(2-) ⇌ L-ribulose 5-phosphate(2-) in the intracellular. L-ribulose-5-phosphate 4-epimerase (EC 5.1.3.4), encoded by BEST7613_5196.
- H2O + UDP-D-glucose(2-) + 2 NAD(+) ⇌ 3 H(+) + 2 NADH(2-) + UDP-alpha-D-glucuronate(3-) in the intracellular. UDP-glucose:NAD+ 6-oxidoreductase (EC 1.1.1.22), encoded by BEST7613_1629 or BEST7613_6221 or BEST7613_6704 or BEST7613_6771.
- H2O + 5-dehydro-4-deoxy-D-glucarate(2-) ⇌ D-glucarate in the intracellular. D-Glucarate hydro-lyase (EC 4.2.1.40), encoded by BEST7613_0248.
- H2O + 2-dehydro-3-deoxy-D-glucarate(2-) ⇌ D-glucarate in the intracellular. D-glucarate hydro-lyase (EC 4.2.1.40), encoded by BEST7613_0248.
- H2O + 5-dehydro-4-deoxy-D-glucarate(2-) ⇌ D-galactarate in the intracellular. galactarate hydro-lyase (5-dehydro-4-deoxy-D-glucarate-forming) (EC 4.2.1.42), encoded by BEST7613_0250.
- H(+) + 5-dehydro-4-deoxy-D-glucarate(2-) ⇌ CO(2) + H2O + 2,5-dioxopentanoate in the intracellular. 5-Dehydro-4-deoxy-D-glucarate hydro-lyase (decarboxylating) (EC 4.2.1.41), encoded by BEST7613_0245.

Genes: BEST7613_5196, BEST7613_1629, BEST7613_6221, BEST7613_6704, BEST7613_6771, BEST7613_0248, BEST7613_0250, BEST7613_0245

Subsystem: Ascorbate and aldarate metabolism